AGORA2 Escherichia coli B171: Sphingolipid metabolism
Organism: Escherichia coli B171
5 reactions and 4 genes.

1. Serine C-Palmitoyltransferase, EC 2.3.1.50
   proton + Palmitoyl-CoA (n-C16:0CoA) + L-serine => (2S)-1-hydroxy-3-oxooctadecan-2-aminium + Carbon dioxide + Coenzyme A  (cytosol)
   Genes: WP_000184813.1

2. S-Adenosyl-L-Methionine:Methylethanolamine Phosphate N-Methyltransferase, EC 2.1.1.103
   N-methylethanolaminium phosphate(1-) + S-Adenosyl-L-methionine <=> Phosphodimethylethanolamine + S-Adenosyl-L-homocysteine + 2 proton  (cytosol)
   Genes: WP_000139030.1

3. S-Adenosyl-L-Methionine:Phosphodimethylethanolamine N-Methyltransferase, EC 2.1.1.103
   Phosphodimethylethanolamine + S-Adenosyl-L-methionine <=> S-Adenosyl-L-homocysteine + choline phosphate(1-)  (cytosol)
   Genes: WP_000139030.1

4. Sphingomyelin Phosphodiesterase, EC 3.1.4.12
   Water + sphingomyelin betaine => choline phosphate(1-) + N-acylsphingosine + proton  (cytosol)
   Genes: ECB171_RS05650

5. Sphingomyelin Synthase (Homo Sapiens)
   N-acylsphingosine + Phosphatidylcholine => diglyceride + sphingomyelin betaine  (cytosol)
   Genes: WP_000461661.1